One subsystem of Model Exported from COBRA Toolbox (emilpaulitz/PCM), a genome-scale metabolic model of an organism or community that the file does not name: 1530 reactions and 107 genes (part 35 of 60).

949. photosystem II, EC 1.10.3.9
   2 H2O, water [chloroplast] + 4 H+, proton [chloroplast] + 4 Photon [chloroplast] + 2 Plastoquinone-9 [chloroplast] + 0.00851752 prot_G00277 [chloroplast] + 0.00847227 prot_G00279 [chloroplast] + 0.0043989 prot_G00287 [chloroplast] + 0.00585607 prot_G00307 [chloroplast] + 0.00411388 prot_G00566 [chloroplast] + 0.00354605 prot_G00567 [chloroplast] + 0.00334461 prot_G00915 [chloroplast] + 0.00721216 prot_G01119 [chloroplast] + 0.0106272 prot_G01304 [chloroplast] + 0.0170967 prot_G01597 [chloroplast] + 0.00340117 prot_G01626 [chloroplast] + 0.0118793 prot_G01641 [chloroplast] + 0.00884852 prot_G01678 [chloroplast] + 0.0266649 prot_G01705 [chloroplast] + 0.00342562 prot_P56779 [chloroplast] + 0.00150243 prot_P56781 [chloroplast] + 0.0025454 prot_P56782 [chloroplast] + 0.00239724 prot_P56790 [chloroplast] + 0.00163125 prot_P60129 [chloroplast] + 0.00139477 prot_P61839 [chloroplast] + 0.00161446 prot_P62095 [chloroplast] + 0.00152104 prot_P62100 [chloroplast] + 0.00138054 prot_P62109 [chloroplast] + 0.00172321 prot_P62113 [chloroplast] -> O2, oxygen [chloroplast] + 4 H+, proton [thylakoidLumen] + 2 Plastoquinol-9 [chloroplast]
   Genes: ATTaz_0_CG10050 and ATTaz_0_CG10250 and ATTaz_0_CG10360 and ATTaz_0_CG10560 and ATTaz_0_CG10710 and ATTaz_0_1G15460 and ATTaz_0_1G42060 and ATTaz_0_1G59500 and ATTaz_0_1G70150 and ATTaz_0_2G13910 and ATTaz_0_2G29660 and ATTaz_0_3G30370 and ATTaz_0_4G28460 and ATTaz_0_5G64940 and AtCg00070 and AtCg00080 and AtCg00220 and AtCg00300 and AtCg00550 and AtCg00560 and AtCg00570 and AtCg00580 and AtCg00690 and AtCg00700

950. photosystem II, EC 1.10.3.9
   2 H2O, water [chloroplast] + 4 H+, proton [chloroplast] + 4 Photon [chloroplast] + 2 Plastoquinone-9 [chloroplast] + 0.00851752 prot_G00277 [chloroplast] + 0.00847227 prot_G00279 [chloroplast] + 0.0043989 prot_G00287 [chloroplast] + 0.00585607 prot_G00307 [chloroplast] + 0.00411388 prot_G00566 [chloroplast] + 0.00354605 prot_G00567 [chloroplast] + 0.00334461 prot_G00915 [chloroplast] + 0.00721216 prot_G01119 [chloroplast] + 0.0106272 prot_G01304 [chloroplast] + 0.0170967 prot_G01597 [chloroplast] + 0.00340117 prot_G01624 [chloroplast] + 0.0118793 prot_G01703 [chloroplast] + 0.0266649 prot_G01705 [chloroplast] + 0.0114665 prot_G01724 [chloroplast] + 0.00342562 prot_P56779 [chloroplast] + 0.00150243 prot_P56781 [chloroplast] + 0.0025454 prot_P56782 [chloroplast] + 0.00239724 prot_P56790 [chloroplast] + 0.00163125 prot_P60129 [chloroplast] + 0.00139477 prot_P61839 [chloroplast] + 0.00161446 prot_P62095 [chloroplast] + 0.00152104 prot_P62100 [chloroplast] + 0.00138054 prot_P62109 [chloroplast] + 0.00172321 prot_P62113 [chloroplast] -> O2, oxygen [chloroplast] + 4 H+, proton [thylakoidLumen] + 2 Plastoquinol-9 [chloroplast]
   Genes: ATTaz_0_CG10110 and ATTaz_0_CG10310 and ATTaz_0_CG10360 and ATTaz_0_CG10560 and ATTaz_0_CG10570 and ATTaz_0_1G15460 and ATTaz_0_1G42060 and ATTaz_0_1G59500 and ATTaz_0_1G70150 and ATTaz_0_2G13910 and ATTaz_0_2G29660 and ATTaz_0_3G30370 and ATTaz_0_4G28460 and ATTaz_0_5G64940 and AtCg00070 and AtCg00080 and AtCg00220 and AtCg00300 and AtCg00550 and AtCg00560 and AtCg00570 and AtCg00580 and AtCg00690 and AtCg00700

951. photosystem II, EC 1.10.3.9
   2 H2O, water [chloroplast] + 4 H+, proton [chloroplast] + 4 Photon [chloroplast] + 2 Plastoquinone-9 [chloroplast] + 0.00851752 prot_G00277 [chloroplast] + 0.00847227 prot_G00279 [chloroplast] + 0.0043989 prot_G00287 [chloroplast] + 0.00585607 prot_G00307 [chloroplast] + 0.00411388 prot_G00566 [chloroplast] + 0.00354605 prot_G00567 [chloroplast] + 0.00334461 prot_G00915 [chloroplast] + 0.00721216 prot_G01119 [chloroplast] + 0.0106272 prot_G01304 [chloroplast] + 0.0170967 prot_G01597 [chloroplast] + 0.00340117 prot_G01624 [chloroplast] + 0.00884852 prot_G01678 [chloroplast] + 0.0118793 prot_G01703 [chloroplast] + 0.0266649 prot_G01705 [chloroplast] + 0.00342562 prot_P56779 [chloroplast] + 0.00150243 prot_P56781 [chloroplast] + 0.0025454 prot_P56782 [chloroplast] + 0.00239724 prot_P56790 [chloroplast] + 0.00163125 prot_P60129 [chloroplast] + 0.00139477 prot_P61839 [chloroplast] + 0.00161446 prot_P62095 [chloroplast] + 0.00152104 prot_P62100 [chloroplast] + 0.00138054 prot_P62109 [chloroplast] + 0.00172321 prot_P62113 [chloroplast] -> O2, oxygen [chloroplast] + 4 H+, proton [thylakoidLumen] + 2 Plastoquinol-9 [chloroplast]
   Genes: ATTaz_0_CG10110 and ATTaz_0_CG10250 and ATTaz_0_CG10360 and ATTaz_0_CG10560 and ATTaz_0_CG10570 and ATTaz_0_1G15460 and ATTaz_0_1G42060 and ATTaz_0_1G59500 and ATTaz_0_1G70150 and ATTaz_0_2G13910 and ATTaz_0_2G29660 and ATTaz_0_3G30370 and ATTaz_0_4G28460 and ATTaz_0_5G64940 and AtCg00070 and AtCg00080 and AtCg00220 and AtCg00300 and AtCg00550 and AtCg00560 and AtCg00570 and AtCg00580 and AtCg00690 and AtCg00700

952. photosystem II, EC 1.10.3.9
   2 H2O, water [chloroplast] + 4 H+, proton [chloroplast] + 4 Photon [chloroplast] + 2 Plastoquinone-9 [chloroplast] + 0.00851752 prot_G00277 [chloroplast] + 0.00847227 prot_G00279 [chloroplast] + 0.0043989 prot_G00287 [chloroplast] + 0.00585607 prot_G00307 [chloroplast] + 0.00411388 prot_G00566 [chloroplast] + 0.00354605 prot_G00567 [chloroplast] + 0.00334461 prot_G00915 [chloroplast] + 0.00721216 prot_G01119 [chloroplast] + 0.0106272 prot_G01304 [chloroplast] + 0.0170967 prot_G01597 [chloroplast] + 0.00340117 prot_G01624 [chloroplast] + 0.0118793 prot_G01641 [chloroplast] + 0.0266649 prot_G01705 [chloroplast] + 0.0114665 prot_G01724 [chloroplast] + 0.00342562 prot_P56779 [chloroplast] + 0.00150243 prot_P56781 [chloroplast] + 0.0025454 prot_P56782 [chloroplast] + 0.00239724 prot_P56790 [chloroplast] + 0.00163125 prot_P60129 [chloroplast] + 0.00139477 prot_P61839 [chloroplast] + 0.00161446 prot_P62095 [chloroplast] + 0.00152104 prot_P62100 [chloroplast] + 0.00138054 prot_P62109 [chloroplast] + 0.00172321 prot_P62113 [chloroplast] -> O2, oxygen [chloroplast] + 4 H+, proton [thylakoidLumen] + 2 Plastoquinol-9 [chloroplast]
   Genes: ATTaz_0_CG10050 and ATTaz_0_CG10310 and ATTaz_0_CG10360 and ATTaz_0_CG10560 and ATTaz_0_CG10570 and ATTaz_0_1G15460 and ATTaz_0_1G42060 and ATTaz_0_1G59500 and ATTaz_0_1G70150 and ATTaz_0_2G13910 and ATTaz_0_2G29660 and ATTaz_0_3G30370 and ATTaz_0_4G28460 and ATTaz_0_5G64940 and AtCg00070 and AtCg00080 and AtCg00220 and AtCg00300 and AtCg00550 and AtCg00560 and AtCg00570 and AtCg00580 and AtCg00690 and AtCg00700

953. photosystem II, EC 1.10.3.9
   2 H2O, water [chloroplast] + 4 H+, proton [chloroplast] + 4 Photon [chloroplast] + 2 Plastoquinone-9 [chloroplast] + 0.00851752 prot_G00277 [chloroplast] + 0.00847227 prot_G00279 [chloroplast] + 0.0043989 prot_G00287 [chloroplast] + 0.00585607 prot_G00307 [chloroplast] + 0.00411388 prot_G00566 [chloroplast] + 0.00354605 prot_G00567 [chloroplast] + 0.00334461 prot_G00915 [chloroplast] + 0.00721216 prot_G01119 [chloroplast] + 0.0106272 prot_G01304 [chloroplast] + 0.0170967 prot_G01597 [chloroplast] + 0.00340117 prot_G01624 [chloroplast] + 0.0118793 prot_G01641 [chloroplast] + 0.00884852 prot_G01678 [chloroplast] + 0.0266649 prot_G01705 [chloroplast] + 0.00342562 prot_P56779 [chloroplast] + 0.00150243 prot_P56781 [chloroplast] + 0.0025454 prot_P56782 [chloroplast] + 0.00239724 prot_P56790 [chloroplast] + 0.00163125 prot_P60129 [chloroplast] + 0.00139477 prot_P61839 [chloroplast] + 0.00161446 prot_P62095 [chloroplast] + 0.00152104 prot_P62100 [chloroplast] + 0.00138054 prot_P62109 [chloroplast] + 0.00172321 prot_P62113 [chloroplast] -> O2, oxygen [chloroplast] + 4 H+, proton [thylakoidLumen] + 2 Plastoquinol-9 [chloroplast]
   Genes: ATTaz_0_CG10050 and ATTaz_0_CG10250 and ATTaz_0_CG10360 and ATTaz_0_CG10560 and ATTaz_0_CG10570 and ATTaz_0_1G15460 and ATTaz_0_1G42060 and ATTaz_0_1G59500 and ATTaz_0_1G70150 and ATTaz_0_2G13910 and ATTaz_0_2G29660 and ATTaz_0_3G30370 and ATTaz_0_4G28460 and ATTaz_0_5G64940 and AtCg00070 and AtCg00080 and AtCg00220 and AtCg00300 and AtCg00550 and AtCg00560 and AtCg00570 and AtCg00580 and AtCg00690 and AtCg00700

954. photosystem II, EC 1.10.3.9
   2 H2O, water [chloroplast] + 4 H+, proton [chloroplast] + 4 Photon [chloroplast] + 2 Plastoquinone-9 [chloroplast] + 0.00847227 prot_G00279 [chloroplast] + 0.0043989 prot_G00287 [chloroplast] + 0.00585607 prot_G00307 [chloroplast] + 0.00411388 prot_G00566 [chloroplast] + 0.00354605 prot_G00567 [chloroplast] + 0.00863284 prot_G00585 [chloroplast] + 0.00334461 prot_G00915 [chloroplast] + 0.00721216 prot_G01119 [chloroplast] + 0.0106272 prot_G01304 [chloroplast] + 0.00340117 prot_G01683 [chloroplast] + 0.0118793 prot_G01703 [chloroplast] + 0.0266649 prot_G01705 [chloroplast] + 0.0170967 prot_G01706 [chloroplast] + 0.0114665 prot_G01724 [chloroplast] + 0.00342562 prot_P56779 [chloroplast] + 0.00150243 prot_P56781 [chloroplast] + 0.0025454 prot_P56782 [chloroplast] + 0.00239724 prot_P56790 [chloroplast] + 0.00163125 prot_P60129 [chloroplast] + 0.00139477 prot_P61839 [chloroplast] + 0.00161446 prot_P62095 [chloroplast] + 0.00152104 prot_P62100 [chloroplast] + 0.00138054 prot_P62109 [chloroplast] + 0.00172321 prot_P62113 [chloroplast] -> O2, oxygen [chloroplast] + 4 H+, proton [thylakoidLumen] + 2 Plastoquinol-9 [chloroplast]
   Genes: ATTaz_0_CG10110 and ATTaz_0_CG10310 and ATTaz_0_CG10360 and ATTaz_0_CG10990 and ATTaz_0_CG11000 and ATTaz_0_1G42060 and ATTaz_0_1G59500 and ATTaz_0_1G70150 and ATTaz_0_2G13910 and ATTaz_0_2G29660 and ATTaz_0_2G29860 and ATTaz_0_3G30370 and ATTaz_0_4G28460 and ATTaz_0_5G64940 and AtCg00070 and AtCg00080 and AtCg00220 and AtCg00300 and AtCg00550 and AtCg00560 and AtCg00570 and AtCg00580 and AtCg00690 and AtCg00700

955. photosystem II, EC 1.10.3.9
   2 H2O, water [chloroplast] + 4 H+, proton [chloroplast] + 4 Photon [chloroplast] + 2 Plastoquinone-9 [chloroplast] + 0.00851752 prot_G00277 [chloroplast] + 0.00847227 prot_G00279 [chloroplast] + 0.0043989 prot_G00287 [chloroplast] + 0.00585607 prot_G00307 [chloroplast] + 0.00411388 prot_G00566 [chloroplast] + 0.00354605 prot_G00567 [chloroplast] + 0.00334461 prot_G00915 [chloroplast] + 0.00747528 prot_G01159 [chloroplast] + 0.0106272 prot_G01304 [chloroplast] + 0.00340117 prot_G01583 [chloroplast] + 0.0118793 prot_G01643 [chloroplast] + 0.0266649 prot_G01705 [chloroplast] + 0.0170967 prot_G01706 [chloroplast] + 0.0114665 prot_G01724 [chloroplast] + 0.00342562 prot_P56779 [chloroplast] + 0.00150243 prot_P56781 [chloroplast] + 0.0025454 prot_P56782 [chloroplast] + 0.00239724 prot_P56790 [chloroplast] + 0.00163125 prot_P60129 [chloroplast] + 0.00139477 prot_P61839 [chloroplast] + 0.00161446 prot_P62095 [chloroplast] + 0.00152104 prot_P62100 [chloroplast] + 0.00138054 prot_P62109 [chloroplast] + 0.00172321 prot_P62113 [chloroplast] -> O2, oxygen [chloroplast] + 4 H+, proton [thylakoidLumen] + 2 Plastoquinol-9 [chloroplast]
   Genes: ATTaz_0_CG10310 and ATTaz_0_CG10360 and ATTaz_0_CG10990 and ATTaz_0_CG11080 and ATTaz_0_CG11200 and ATTaz_0_1G15460 and ATTaz_0_1G42060 and ATTaz_0_1G59500 and ATTaz_0_1G70150 and ATTaz_0_2G13910 and ATTaz_0_2G29660 and ATTaz_0_3G30370 and ATTaz_0_4G14310 and ATTaz_0_5G64940 and AtCg00070 and AtCg00080 and AtCg00220 and AtCg00300 and AtCg00550 and AtCg00560 and AtCg00570 and AtCg00580 and AtCg00690 and AtCg00700

956. photosystem II, EC 1.10.3.9
   2 H2O, water [chloroplast] + 4 H+, proton [chloroplast] + 4 Photon [chloroplast] + 2 Plastoquinone-9 [chloroplast] + 0.00851752 prot_G00277 [chloroplast] + 0.00847227 prot_G00279 [chloroplast] + 0.0043989 prot_G00287 [chloroplast] + 0.00585607 prot_G00307 [chloroplast] + 0.00411388 prot_G00566 [chloroplast] + 0.00354605 prot_G00567 [chloroplast] + 0.00334461 prot_G00915 [chloroplast] + 0.00747528 prot_G01159 [chloroplast] + 0.0106272 prot_G01304 [chloroplast] + 0.00340117 prot_G01583 [chloroplast] + 0.0118793 prot_G01643 [chloroplast] + 0.00884852 prot_G01678 [chloroplast] + 0.0266649 prot_G01705 [chloroplast] + 0.0170967 prot_G01706 [chloroplast] + 0.00342562 prot_P56779 [chloroplast] + 0.00150243 prot_P56781 [chloroplast] + 0.0025454 prot_P56782 [chloroplast] + 0.00239724 prot_P56790 [chloroplast] + 0.00163125 prot_P60129 [chloroplast] + 0.00139477 prot_P61839 [chloroplast] + 0.00161446 prot_P62095 [chloroplast] + 0.00152104 prot_P62100 [chloroplast] + 0.00138054 prot_P62109 [chloroplast] + 0.00172321 prot_P62113 [chloroplast] -> O2, oxygen [chloroplast] + 4 H+, proton [thylakoidLumen] + 2 Plastoquinol-9 [chloroplast]
   Genes: ATTaz_0_CG10250 and ATTaz_0_CG10360 and ATTaz_0_CG10990 and ATTaz_0_CG11080 and ATTaz_0_CG11200 and ATTaz_0_1G15460 and ATTaz_0_1G42060 and ATTaz_0_1G59500 and ATTaz_0_1G70150 and ATTaz_0_2G13910 and ATTaz_0_2G29660 and ATTaz_0_3G30370 and ATTaz_0_4G14310 and ATTaz_0_5G64940 and AtCg00070 and AtCg00080 and AtCg00220 and AtCg00300 and AtCg00550 and AtCg00560 and AtCg00570 and AtCg00580 and AtCg00690 and AtCg00700

957. photosystem II, EC 1.10.3.9
   2 H2O, water [chloroplast] + 4 H+, proton [chloroplast] + 4 Photon [chloroplast] + 2 Plastoquinone-9 [chloroplast] + 0.00851752 prot_G00277 [chloroplast] + 0.00847227 prot_G00279 [chloroplast] + 0.0043989 prot_G00287 [chloroplast] + 0.00585607 prot_G00307 [chloroplast] + 0.00411388 prot_G00566 [chloroplast] + 0.00354605 prot_G00567 [chloroplast] + 0.00334461 prot_G00915 [chloroplast] + 0.00747528 prot_G01159 [chloroplast] + 0.0106272 prot_G01304 [chloroplast] + 0.0118793 prot_G01643 [chloroplast] + 0.00340117 prot_G01683 [chloroplast] + 0.0266649 prot_G01705 [chloroplast] + 0.0170967 prot_G01706 [chloroplast] + 0.0114665 prot_G01724 [chloroplast] + 0.00342562 prot_P56779 [chloroplast] + 0.00150243 prot_P56781 [chloroplast] + 0.0025454 prot_P56782 [chloroplast] + 0.00239724 prot_P56790 [chloroplast] + 0.00163125 prot_P60129 [chloroplast] + 0.00139477 prot_P61839 [chloroplast] + 0.00161446 prot_P62095 [chloroplast] + 0.00152104 prot_P62100 [chloroplast] + 0.00138054 prot_P62109 [chloroplast] + 0.00172321 prot_P62113 [chloroplast] -> O2, oxygen [chloroplast] + 4 H+, proton [thylakoidLumen] + 2 Plastoquinol-9 [chloroplast]
   Genes: ATTaz_0_CG10310 and ATTaz_0_CG10360 and ATTaz_0_CG10990 and ATTaz_0_CG11000 and ATTaz_0_CG11200 and ATTaz_0_1G15460 and ATTaz_0_1G42060 and ATTaz_0_1G59500 and ATTaz_0_1G70150 and ATTaz_0_2G13910 and ATTaz_0_2G29660 and ATTaz_0_3G30370 and ATTaz_0_4G14310 and ATTaz_0_5G64940 and AtCg00070 and AtCg00080 and AtCg00220 and AtCg00300 and AtCg00550 and AtCg00560 and AtCg00570 and AtCg00580 and AtCg00690 and AtCg00700

958. photosystem II, EC 1.10.3.9
   2 H2O, water [chloroplast] + 4 H+, proton [chloroplast] + 4 Photon [chloroplast] + 2 Plastoquinone-9 [chloroplast] + 0.00851752 prot_G00277 [chloroplast] + 0.00847227 prot_G00279 [chloroplast] + 0.0043989 prot_G00287 [chloroplast] + 0.00585607 prot_G00307 [chloroplast] + 0.00411388 prot_G00566 [chloroplast] + 0.00354605 prot_G00567 [chloroplast] + 0.00334461 prot_G00915 [chloroplast] + 0.00747528 prot_G01159 [chloroplast] + 0.0106272 prot_G01304 [chloroplast] + 0.00340117 prot_G01583 [chloroplast] + 0.0170967 prot_G01604 [chloroplast] + 0.0118793 prot_G01643 [chloroplast] + 0.0266649 prot_G01705 [chloroplast] + 0.0114665 prot_G01724 [chloroplast] + 0.00342562 prot_P56779 [chloroplast] + 0.00150243 prot_P56781 [chloroplast] + 0.0025454 prot_P56782 [chloroplast] + 0.00239724 prot_P56790 [chloroplast] + 0.00163125 prot_P60129 [chloroplast] + 0.00139477 prot_P61839 [chloroplast] + 0.00161446 prot_P62095 [chloroplast] + 0.00152104 prot_P62100 [chloroplast] + 0.00138054 prot_P62109 [chloroplast] + 0.00172321 prot_P62113 [chloroplast] -> O2, oxygen [chloroplast] + 4 H+, proton [thylakoidLumen] + 2 Plastoquinol-9 [chloroplast]
   Genes: ATTaz_0_CG10310 and ATTaz_0_CG10360 and ATTaz_0_CG10850 and ATTaz_0_CG11080 and ATTaz_0_CG11200 and ATTaz_0_1G15460 and ATTaz_0_1G42060 and ATTaz_0_1G59500 and ATTaz_0_1G70150 and ATTaz_0_2G13910 and ATTaz_0_2G29660 and ATTaz_0_3G30370 and ATTaz_0_4G14310 and ATTaz_0_5G64940 and AtCg00070 and AtCg00080 and AtCg00220 and AtCg00300 and AtCg00550 and AtCg00560 and AtCg00570 and AtCg00580 and AtCg00690 and AtCg00700

959. photosystem II, EC 1.10.3.9
   2 H2O, water [chloroplast] + 4 H+, proton [chloroplast] + 4 Photon [chloroplast] + 2 Plastoquinone-9 [chloroplast] + 0.00851752 prot_G00277 [chloroplast] + 0.00847227 prot_G00279 [chloroplast] + 0.0043989 prot_G00287 [chloroplast] + 0.00585607 prot_G00307 [chloroplast] + 0.00411388 prot_G00566 [chloroplast] + 0.00354605 prot_G00567 [chloroplast] + 0.00334461 prot_G00915 [chloroplast] + 0.00747528 prot_G01159 [chloroplast] + 0.0106272 prot_G01304 [chloroplast] + 0.0118793 prot_G01643 [chloroplast] + 0.00884852 prot_G01678 [chloroplast] + 0.00340117 prot_G01683 [chloroplast] + 0.0266649 prot_G01705 [chloroplast] + 0.0170967 prot_G01706 [chloroplast] + 0.00342562 prot_P56779 [chloroplast] + 0.00150243 prot_P56781 [chloroplast] + 0.0025454 prot_P56782 [chloroplast] + 0.00239724 prot_P56790 [chloroplast] + 0.00163125 prot_P60129 [chloroplast] + 0.00139477 prot_P61839 [chloroplast] + 0.00161446 prot_P62095 [chloroplast] + 0.00152104 prot_P62100 [chloroplast] + 0.00138054 prot_P62109 [chloroplast] + 0.00172321 prot_P62113 [chloroplast] -> O2, oxygen [chloroplast] + 4 H+, proton [thylakoidLumen] + 2 Plastoquinol-9 [chloroplast]
   Genes: ATTaz_0_CG10250 and ATTaz_0_CG10360 and ATTaz_0_CG10990 and ATTaz_0_CG11000 and ATTaz_0_CG11200 and ATTaz_0_1G15460 and ATTaz_0_1G42060 and ATTaz_0_1G59500 and ATTaz_0_1G70150 and ATTaz_0_2G13910 and ATTaz_0_2G29660 and ATTaz_0_3G30370 and ATTaz_0_4G14310 and ATTaz_0_5G64940 and AtCg00070 and AtCg00080 and AtCg00220 and AtCg00300 and AtCg00550 and AtCg00560 and AtCg00570 and AtCg00580 and AtCg00690 and AtCg00700

960. photosystem II, EC 1.10.3.9
   2 H2O, water [chloroplast] + 4 H+, proton [chloroplast] + 4 Photon [chloroplast] + 2 Plastoquinone-9 [chloroplast] + 0.00851752 prot_G00277 [chloroplast] + 0.00847227 prot_G00279 [chloroplast] + 0.0043989 prot_G00287 [chloroplast] + 0.00585607 prot_G00307 [chloroplast] + 0.00411388 prot_G00566 [chloroplast] + 0.00354605 prot_G00567 [chloroplast] + 0.00334461 prot_G00915 [chloroplast] + 0.00747528 prot_G01159 [chloroplast] + 0.0106272 prot_G01304 [chloroplast] + 0.00340117 prot_G01583 [chloroplast] + 0.0170967 prot_G01604 [chloroplast] + 0.0118793 prot_G01643 [chloroplast] + 0.00884852 prot_G01678 [chloroplast] + 0.0266649 prot_G01705 [chloroplast] + 0.00342562 prot_P56779 [chloroplast] + 0.00150243 prot_P56781 [chloroplast] + 0.0025454 prot_P56782 [chloroplast] + 0.00239724 prot_P56790 [chloroplast] + 0.00163125 prot_P60129 [chloroplast] + 0.00139477 prot_P61839 [chloroplast] + 0.00161446 prot_P62095 [chloroplast] + 0.00152104 prot_P62100 [chloroplast] + 0.00138054 prot_P62109 [chloroplast] + 0.00172321 prot_P62113 [chloroplast] -> O2, oxygen [chloroplast] + 4 H+, proton [thylakoidLumen] + 2 Plastoquinol-9 [chloroplast]
   Genes: ATTaz_0_CG10250 and ATTaz_0_CG10360 and ATTaz_0_CG10850 and ATTaz_0_CG11080 and ATTaz_0_CG11200 and ATTaz_0_1G15460 and ATTaz_0_1G42060 and ATTaz_0_1G59500 and ATTaz_0_1G70150 and ATTaz_0_2G13910 and ATTaz_0_2G29660 and ATTaz_0_3G30370 and ATTaz_0_4G14310 and ATTaz_0_5G64940 and AtCg00070 and AtCg00080 and AtCg00220 and AtCg00300 and AtCg00550 and AtCg00560 and AtCg00570 and AtCg00580 and AtCg00690 and AtCg00700

961. photosystem II, EC 1.10.3.9
   2 H2O, water [chloroplast] + 4 H+, proton [chloroplast] + 4 Photon [chloroplast] + 2 Plastoquinone-9 [chloroplast] + 0.00851752 prot_G00277 [chloroplast] + 0.00847227 prot_G00279 [chloroplast] + 0.0043989 prot_G00287 [chloroplast] + 0.00585607 prot_G00307 [chloroplast] + 0.00411388 prot_G00566 [chloroplast] + 0.00354605 prot_G00567 [chloroplast] + 0.00334461 prot_G00915 [chloroplast] + 0.00747528 prot_G01159 [chloroplast] + 0.0106272 prot_G01304 [chloroplast] + 0.0118793 prot_G01643 [chloroplast] + 0.00340117 prot_G01676 [chloroplast] + 0.0266649 prot_G01705 [chloroplast] + 0.0170967 prot_G01706 [chloroplast] + 0.0114665 prot_G01724 [chloroplast] + 0.00342562 prot_P56779 [chloroplast] + 0.00150243 prot_P56781 [chloroplast] + 0.0025454 prot_P56782 [chloroplast] + 0.00239724 prot_P56790 [chloroplast] + 0.00163125 prot_P60129 [chloroplast] + 0.00139477 prot_P61839 [chloroplast] + 0.00161446 prot_P62095 [chloroplast] + 0.00152104 prot_P62100 [chloroplast] + 0.00138054 prot_P62109 [chloroplast] + 0.00172321 prot_P62113 [chloroplast] -> O2, oxygen [chloroplast] + 4 H+, proton [thylakoidLumen] + 2 Plastoquinol-9 [chloroplast]
   Genes: ATTaz_0_CG10310 and ATTaz_0_CG10360 and ATTaz_0_CG10860 and ATTaz_0_CG10990 and ATTaz_0_CG11200 and ATTaz_0_1G15460 and ATTaz_0_1G42060 and ATTaz_0_1G59500 and ATTaz_0_1G70150 and ATTaz_0_2G13910 and ATTaz_0_2G29660 and ATTaz_0_3G30370 and ATTaz_0_4G14310 and ATTaz_0_5G64940 and AtCg00070 and AtCg00080 and AtCg00220 and AtCg00300 and AtCg00550 and AtCg00560 and AtCg00570 and AtCg00580 and AtCg00690 and AtCg00700

962. photosystem II, EC 1.10.3.9
   2 H2O, water [chloroplast] + 4 H+, proton [chloroplast] + 4 Photon [chloroplast] + 2 Plastoquinone-9 [chloroplast] + 0.00851752 prot_G00277 [chloroplast] + 0.00847227 prot_G00279 [chloroplast] + 0.0043989 prot_G00287 [chloroplast] + 0.00585607 prot_G00307 [chloroplast] + 0.00411388 prot_G00566 [chloroplast] + 0.00354605 prot_G00567 [chloroplast] + 0.00334461 prot_G00915 [chloroplast] + 0.00747528 prot_G01159 [chloroplast] + 0.0106272 prot_G01304 [chloroplast] + 0.0170967 prot_G01604 [chloroplast] + 0.0118793 prot_G01643 [chloroplast] + 0.00340117 prot_G01683 [chloroplast] + 0.0266649 prot_G01705 [chloroplast] + 0.0114665 prot_G01724 [chloroplast] + 0.00342562 prot_P56779 [chloroplast] + 0.00150243 prot_P56781 [chloroplast] + 0.0025454 prot_P56782 [chloroplast] + 0.00239724 prot_P56790 [chloroplast] + 0.00163125 prot_P60129 [chloroplast] + 0.00139477 prot_P61839 [chloroplast] + 0.00161446 prot_P62095 [chloroplast] + 0.00152104 prot_P62100 [chloroplast] + 0.00138054 prot_P62109 [chloroplast] + 0.00172321 prot_P62113 [chloroplast] -> O2, oxygen [chloroplast] + 4 H+, proton [thylakoidLumen] + 2 Plastoquinol-9 [chloroplast]
   Genes: ATTaz_0_CG10310 and ATTaz_0_CG10360 and ATTaz_0_CG10850 and ATTaz_0_CG11000 and ATTaz_0_CG11200 and ATTaz_0_1G15460 and ATTaz_0_1G42060 and ATTaz_0_1G59500 and ATTaz_0_1G70150 and ATTaz_0_2G13910 and ATTaz_0_2G29660 and ATTaz_0_3G30370 and ATTaz_0_4G14310 and ATTaz_0_5G64940 and AtCg00070 and AtCg00080 and AtCg00220 and AtCg00300 and AtCg00550 and AtCg00560 and AtCg00570 and AtCg00580 and AtCg00690 and AtCg00700

963. photosystem II, EC 1.10.3.9
   2 H2O, water [chloroplast] + 4 H+, proton [chloroplast] + 4 Photon [chloroplast] + 2 Plastoquinone-9 [chloroplast] + 0.00851752 prot_G00277 [chloroplast] + 0.00847227 prot_G00279 [chloroplast] + 0.0043989 prot_G00287 [chloroplast] + 0.00585607 prot_G00307 [chloroplast] + 0.00411388 prot_G00566 [chloroplast] + 0.00354605 prot_G00567 [chloroplast] + 0.00334461 prot_G00915 [chloroplast] + 0.00747528 prot_G01159 [chloroplast] + 0.0106272 prot_G01304 [chloroplast] + 0.0118793 prot_G01643 [chloroplast] + 0.00340117 prot_G01676 [chloroplast] + 0.00884852 prot_G01678 [chloroplast] + 0.0266649 prot_G01705 [chloroplast] + 0.0170967 prot_G01706 [chloroplast] + 0.00342562 prot_P56779 [chloroplast] + 0.00150243 prot_P56781 [chloroplast] + 0.0025454 prot_P56782 [chloroplast] + 0.00239724 prot_P56790 [chloroplast] + 0.00163125 prot_P60129 [chloroplast] + 0.00139477 prot_P61839 [chloroplast] + 0.00161446 prot_P62095 [chloroplast] + 0.00152104 prot_P62100 [chloroplast] + 0.00138054 prot_P62109 [chloroplast] + 0.00172321 prot_P62113 [chloroplast] -> O2, oxygen [chloroplast] + 4 H+, proton [thylakoidLumen] + 2 Plastoquinol-9 [chloroplast]
   Genes: ATTaz_0_CG10250 and ATTaz_0_CG10360 and ATTaz_0_CG10860 and ATTaz_0_CG10990 and ATTaz_0_CG11200 and ATTaz_0_1G15460 and ATTaz_0_1G42060 and ATTaz_0_1G59500 and ATTaz_0_1G70150 and ATTaz_0_2G13910 and ATTaz_0_2G29660 and ATTaz_0_3G30370 and ATTaz_0_4G14310 and ATTaz_0_5G64940 and AtCg00070 and AtCg00080 and AtCg00220 and AtCg00300 and AtCg00550 and AtCg00560 and AtCg00570 and AtCg00580 and AtCg00690 and AtCg00700

964. photosystem II, EC 1.10.3.9
   2 H2O, water [chloroplast] + 4 H+, proton [chloroplast] + 4 Photon [chloroplast] + 2 Plastoquinone-9 [chloroplast] + 0.00851752 prot_G00277 [chloroplast] + 0.00847227 prot_G00279 [chloroplast] + 0.0043989 prot_G00287 [chloroplast] + 0.00585607 prot_G00307 [chloroplast] + 0.00411388 prot_G00566 [chloroplast] + 0.00354605 prot_G00567 [chloroplast] + 0.00334461 prot_G00915 [chloroplast] + 0.00747528 prot_G01159 [chloroplast] + 0.0106272 prot_G01304 [chloroplast] + 0.0170967 prot_G01604 [chloroplast] + 0.0118793 prot_G01643 [chloroplast] + 0.00884852 prot_G01678 [chloroplast] + 0.00340117 prot_G01683 [chloroplast] + 0.0266649 prot_G01705 [chloroplast] + 0.00342562 prot_P56779 [chloroplast] + 0.00150243 prot_P56781 [chloroplast] + 0.0025454 prot_P56782 [chloroplast] + 0.00239724 prot_P56790 [chloroplast] + 0.00163125 prot_P60129 [chloroplast] + 0.00139477 prot_P61839 [chloroplast] + 0.00161446 prot_P62095 [chloroplast] + 0.00152104 prot_P62100 [chloroplast] + 0.00138054 prot_P62109 [chloroplast] + 0.00172321 prot_P62113 [chloroplast] -> O2, oxygen [chloroplast] + 4 H+, proton [thylakoidLumen] + 2 Plastoquinol-9 [chloroplast]
   Genes: ATTaz_0_CG10250 and ATTaz_0_CG10360 and ATTaz_0_CG10850 and ATTaz_0_CG11000 and ATTaz_0_CG11200 and ATTaz_0_1G15460 and ATTaz_0_1G42060 and ATTaz_0_1G59500 and ATTaz_0_1G70150 and ATTaz_0_2G13910 and ATTaz_0_2G29660 and ATTaz_0_3G30370 and ATTaz_0_4G14310 and ATTaz_0_5G64940 and AtCg00070 and AtCg00080 and AtCg00220 and AtCg00300 and AtCg00550 and AtCg00560 and AtCg00570 and AtCg00580 and AtCg00690 and AtCg00700

965. photosystem II, EC 1.10.3.9
   2 H2O, water [chloroplast] + 4 H+, proton [chloroplast] + 4 Photon [chloroplast] + 2 Plastoquinone-9 [chloroplast] + 0.00847227 prot_G00279 [chloroplast] + 0.0043989 prot_G00287 [chloroplast] + 0.00585607 prot_G00307 [chloroplast] + 0.00411388 prot_G00566 [chloroplast] + 0.00354605 prot_G00567 [chloroplast] + 0.00863284 prot_G00585 [chloroplast] + 0.00334461 prot_G00915 [chloroplast] + 0.00721216 prot_G01119 [chloroplast] + 0.0106272 prot_G01304 [chloroplast] + 0.00340117 prot_G01583 [chloroplast] + 0.0170967 prot_G01604 [chloroplast] + 0.011025 prot_G01648 [chloroplast] + 0.00884852 prot_G01678 [chloroplast] + 0.0266649 prot_G01705 [chloroplast] + 0.00342562 prot_P56779 [chloroplast] + 0.00150243 prot_P56781 [chloroplast] + 0.0025454 prot_P56782 [chloroplast] + 0.00239724 prot_P56790 [chloroplast] + 0.00163125 prot_P60129 [chloroplast] + 0.00139477 prot_P61839 [chloroplast] + 0.00161446 prot_P62095 [chloroplast] + 0.00152104 prot_P62100 [chloroplast] + 0.00138054 prot_P62109 [chloroplast] + 0.00172321 prot_P62113 [chloroplast] -> O2, oxygen [chloroplast] + 4 H+, proton [thylakoidLumen] + 2 Plastoquinol-9 [chloroplast]
   Genes: ATTaz_0_CG10190 and ATTaz_0_CG10250 and ATTaz_0_CG10360 and ATTaz_0_CG10850 and ATTaz_0_CG11080 and ATTaz_0_1G42060 and ATTaz_0_1G59500 and ATTaz_0_1G70150 and ATTaz_0_2G13910 and ATTaz_0_2G29660 and ATTaz_0_2G29860 and ATTaz_0_3G30370 and ATTaz_0_4G28460 and ATTaz_0_5G64940 and AtCg00070 and AtCg00080 and AtCg00220 and AtCg00300 and AtCg00550 and AtCg00560 and AtCg00570 and AtCg00580 and AtCg00690 and AtCg00700

966. photosystem II, EC 1.10.3.9
   2 H2O, water [chloroplast] + 4 H+, proton [chloroplast] + 4 Photon [chloroplast] + 2 Plastoquinone-9 [chloroplast] + 0.00851752 prot_G00277 [chloroplast] + 0.00847227 prot_G00279 [chloroplast] + 0.0043989 prot_G00287 [chloroplast] + 0.00585607 prot_G00307 [chloroplast] + 0.00411388 prot_G00566 [chloroplast] + 0.00354605 prot_G00567 [chloroplast] + 0.00334461 prot_G00915 [chloroplast] + 0.00747528 prot_G01159 [chloroplast] + 0.0106272 prot_G01304 [chloroplast] + 0.00340117 prot_G01583 [chloroplast] + 0.0170967 prot_G01589 [chloroplast] + 0.0118793 prot_G01643 [chloroplast] + 0.0266649 prot_G01705 [chloroplast] + 0.0114665 prot_G01724 [chloroplast] + 0.00342562 prot_P56779 [chloroplast] + 0.00150243 prot_P56781 [chloroplast] + 0.0025454 prot_P56782 [chloroplast] + 0.00239724 prot_P56790 [chloroplast] + 0.00163125 prot_P60129 [chloroplast] + 0.00139477 prot_P61839 [chloroplast] + 0.00161446 prot_P62095 [chloroplast] + 0.00152104 prot_P62100 [chloroplast] + 0.00138054 prot_P62109 [chloroplast] + 0.00172321 prot_P62113 [chloroplast] -> O2, oxygen [chloroplast] + 4 H+, proton [thylakoidLumen] + 2 Plastoquinol-9 [chloroplast]
   Genes: ATTaz_0_CG10310 and ATTaz_0_CG10360 and ATTaz_0_CG10700 and ATTaz_0_CG11080 and ATTaz_0_CG11200 and ATTaz_0_1G15460 and ATTaz_0_1G42060 and ATTaz_0_1G59500 and ATTaz_0_1G70150 and ATTaz_0_2G13910 and ATTaz_0_2G29660 and ATTaz_0_3G30370 and ATTaz_0_4G14310 and ATTaz_0_5G64940 and AtCg00070 and AtCg00080 and AtCg00220 and AtCg00300 and AtCg00550 and AtCg00560 and AtCg00570 and AtCg00580 and AtCg00690 and AtCg00700

967. photosystem II, EC 1.10.3.9
   2 H2O, water [chloroplast] + 4 H+, proton [chloroplast] + 4 Photon [chloroplast] + 2 Plastoquinone-9 [chloroplast] + 0.00851752 prot_G00277 [chloroplast] + 0.00847227 prot_G00279 [chloroplast] + 0.0043989 prot_G00287 [chloroplast] + 0.00585607 prot_G00307 [chloroplast] + 0.00411388 prot_G00566 [chloroplast] + 0.00354605 prot_G00567 [chloroplast] + 0.00334461 prot_G00915 [chloroplast] + 0.00747528 prot_G01159 [chloroplast] + 0.0106272 prot_G01304 [chloroplast] + 0.00340117 prot_G01583 [chloroplast] + 0.0170967 prot_G01589 [chloroplast] + 0.0118793 prot_G01643 [chloroplast] + 0.00884852 prot_G01678 [chloroplast] + 0.0266649 prot_G01705 [chloroplast] + 0.00342562 prot_P56779 [chloroplast] + 0.00150243 prot_P56781 [chloroplast] + 0.0025454 prot_P56782 [chloroplast] + 0.00239724 prot_P56790 [chloroplast] + 0.00163125 prot_P60129 [chloroplast] + 0.00139477 prot_P61839 [chloroplast] + 0.00161446 prot_P62095 [chloroplast] + 0.00152104 prot_P62100 [chloroplast] + 0.00138054 prot_P62109 [chloroplast] + 0.00172321 prot_P62113 [chloroplast] -> O2, oxygen [chloroplast] + 4 H+, proton [thylakoidLumen] + 2 Plastoquinol-9 [chloroplast]
   Genes: ATTaz_0_CG10250 and ATTaz_0_CG10360 and ATTaz_0_CG10700 and ATTaz_0_CG11080 and ATTaz_0_CG11200 and ATTaz_0_1G15460 and ATTaz_0_1G42060 and ATTaz_0_1G59500 and ATTaz_0_1G70150 and ATTaz_0_2G13910 and ATTaz_0_2G29660 and ATTaz_0_3G30370 and ATTaz_0_4G14310 and ATTaz_0_5G64940 and AtCg00070 and AtCg00080 and AtCg00220 and AtCg00300 and AtCg00550 and AtCg00560 and AtCg00570 and AtCg00580 and AtCg00690 and AtCg00700

968. photosystem II, EC 1.10.3.9
   2 H2O, water [chloroplast] + 4 H+, proton [chloroplast] + 4 Photon [chloroplast] + 2 Plastoquinone-9 [chloroplast] + 0.00851752 prot_G00277 [chloroplast] + 0.00847227 prot_G00279 [chloroplast] + 0.0043989 prot_G00287 [chloroplast] + 0.00585607 prot_G00307 [chloroplast] + 0.00411388 prot_G00566 [chloroplast] + 0.00354605 prot_G00567 [chloroplast] + 0.00334461 prot_G00915 [chloroplast] + 0.00747528 prot_G01159 [chloroplast] + 0.0106272 prot_G01304 [chloroplast] + 0.0170967 prot_G01604 [chloroplast] + 0.0118793 prot_G01643 [chloroplast] + 0.00340117 prot_G01676 [chloroplast] + 0.0266649 prot_G01705 [chloroplast] + 0.0114665 prot_G01724 [chloroplast] + 0.00342562 prot_P56779 [chloroplast] + 0.00150243 prot_P56781 [chloroplast] + 0.0025454 prot_P56782 [chloroplast] + 0.00239724 prot_P56790 [chloroplast] + 0.00163125 prot_P60129 [chloroplast] + 0.00139477 prot_P61839 [chloroplast] + 0.00161446 prot_P62095 [chloroplast] + 0.00152104 prot_P62100 [chloroplast] + 0.00138054 prot_P62109 [chloroplast] + 0.00172321 prot_P62113 [chloroplast] -> O2, oxygen [chloroplast] + 4 H+, proton [thylakoidLumen] + 2 Plastoquinol-9 [chloroplast]
   Genes: ATTaz_0_CG10310 and ATTaz_0_CG10360 and ATTaz_0_CG10850 and ATTaz_0_CG10860 and ATTaz_0_CG11200 and ATTaz_0_1G15460 and ATTaz_0_1G42060 and ATTaz_0_1G59500 and ATTaz_0_1G70150 and ATTaz_0_2G13910 and ATTaz_0_2G29660 and ATTaz_0_3G30370 and ATTaz_0_4G14310 and ATTaz_0_5G64940 and AtCg00070 and AtCg00080 and AtCg00220 and AtCg00300 and AtCg00550 and AtCg00560 and AtCg00570 and AtCg00580 and AtCg00690 and AtCg00700

969. photosystem II, EC 1.10.3.9
   2 H2O, water [chloroplast] + 4 H+, proton [chloroplast] + 4 Photon [chloroplast] + 2 Plastoquinone-9 [chloroplast] + 0.00851752 prot_G00277 [chloroplast] + 0.00847227 prot_G00279 [chloroplast] + 0.0043989 prot_G00287 [chloroplast] + 0.00585607 prot_G00307 [chloroplast] + 0.00411388 prot_G00566 [chloroplast] + 0.00354605 prot_G00567 [chloroplast] + 0.00334461 prot_G00915 [chloroplast] + 0.00747528 prot_G01159 [chloroplast] + 0.0106272 prot_G01304 [chloroplast] + 0.00340117 prot_G01626 [chloroplast] + 0.0118793 prot_G01643 [chloroplast] + 0.0266649 prot_G01705 [chloroplast] + 0.0170967 prot_G01706 [chloroplast] + 0.0114665 prot_G01724 [chloroplast] + 0.00342562 prot_P56779 [chloroplast] + 0.00150243 prot_P56781 [chloroplast] + 0.0025454 prot_P56782 [chloroplast] + 0.00239724 prot_P56790 [chloroplast] + 0.00163125 prot_P60129 [chloroplast] + 0.00139477 prot_P61839 [chloroplast] + 0.00161446 prot_P62095 [chloroplast] + 0.00152104 prot_P62100 [chloroplast] + 0.00138054 prot_P62109 [chloroplast] + 0.00172321 prot_P62113 [chloroplast] -> O2, oxygen [chloroplast] + 4 H+, proton [thylakoidLumen] + 2 Plastoquinol-9 [chloroplast]
   Genes: ATTaz_0_CG10310 and ATTaz_0_CG10360 and ATTaz_0_CG10710 and ATTaz_0_CG10990 and ATTaz_0_CG11200 and ATTaz_0_1G15460 and ATTaz_0_1G42060 and ATTaz_0_1G59500 and ATTaz_0_1G70150 and ATTaz_0_2G13910 and ATTaz_0_2G29660 and ATTaz_0_3G30370 and ATTaz_0_4G14310 and ATTaz_0_5G64940 and AtCg00070 and AtCg00080 and AtCg00220 and AtCg00300 and AtCg00550 and AtCg00560 and AtCg00570 and AtCg00580 and AtCg00690 and AtCg00700

970. photosystem II, EC 1.10.3.9
   2 H2O, water [chloroplast] + 4 H+, proton [chloroplast] + 4 Photon [chloroplast] + 2 Plastoquinone-9 [chloroplast] + 0.00851752 prot_G00277 [chloroplast] + 0.00847227 prot_G00279 [chloroplast] + 0.0043989 prot_G00287 [chloroplast] + 0.00585607 prot_G00307 [chloroplast] + 0.00411388 prot_G00566 [chloroplast] + 0.00354605 prot_G00567 [chloroplast] + 0.00334461 prot_G00915 [chloroplast] + 0.00747528 prot_G01159 [chloroplast] + 0.0106272 prot_G01304 [chloroplast] + 0.0170967 prot_G01589 [chloroplast] + 0.0118793 prot_G01643 [chloroplast] + 0.00340117 prot_G01683 [chloroplast] + 0.0266649 prot_G01705 [chloroplast] + 0.0114665 prot_G01724 [chloroplast] + 0.00342562 prot_P56779 [chloroplast] + 0.00150243 prot_P56781 [chloroplast] + 0.0025454 prot_P56782 [chloroplast] + 0.00239724 prot_P56790 [chloroplast] + 0.00163125 prot_P60129 [chloroplast] + 0.00139477 prot_P61839 [chloroplast] + 0.00161446 prot_P62095 [chloroplast] + 0.00152104 prot_P62100 [chloroplast] + 0.00138054 prot_P62109 [chloroplast] + 0.00172321 prot_P62113 [chloroplast] -> O2, oxygen [chloroplast] + 4 H+, proton [thylakoidLumen] + 2 Plastoquinol-9 [chloroplast]
   Genes: ATTaz_0_CG10310 and ATTaz_0_CG10360 and ATTaz_0_CG10700 and ATTaz_0_CG11000 and ATTaz_0_CG11200 and ATTaz_0_1G15460 and ATTaz_0_1G42060 and ATTaz_0_1G59500 and ATTaz_0_1G70150 and ATTaz_0_2G13910 and ATTaz_0_2G29660 and ATTaz_0_3G30370 and ATTaz_0_4G14310 and ATTaz_0_5G64940 and AtCg00070 and AtCg00080 and AtCg00220 and AtCg00300 and AtCg00550 and AtCg00560 and AtCg00570 and AtCg00580 and AtCg00690 and AtCg00700

971. photosystem II, EC 1.10.3.9
   2 H2O, water [chloroplast] + 4 H+, proton [chloroplast] + 4 Photon [chloroplast] + 2 Plastoquinone-9 [chloroplast] + 0.00851752 prot_G00277 [chloroplast] + 0.00847227 prot_G00279 [chloroplast] + 0.0043989 prot_G00287 [chloroplast] + 0.00585607 prot_G00307 [chloroplast] + 0.00411388 prot_G00566 [chloroplast] + 0.00354605 prot_G00567 [chloroplast] + 0.00334461 prot_G00915 [chloroplast] + 0.00747528 prot_G01159 [chloroplast] + 0.0106272 prot_G01304 [chloroplast] + 0.0170967 prot_G01604 [chloroplast] + 0.0118793 prot_G01643 [chloroplast] + 0.00340117 prot_G01676 [chloroplast] + 0.00884852 prot_G01678 [chloroplast] + 0.0266649 prot_G01705 [chloroplast] + 0.00342562 prot_P56779 [chloroplast] + 0.00150243 prot_P56781 [chloroplast] + 0.0025454 prot_P56782 [chloroplast] + 0.00239724 prot_P56790 [chloroplast] + 0.00163125 prot_P60129 [chloroplast] + 0.00139477 prot_P61839 [chloroplast] + 0.00161446 prot_P62095 [chloroplast] + 0.00152104 prot_P62100 [chloroplast] + 0.00138054 prot_P62109 [chloroplast] + 0.00172321 prot_P62113 [chloroplast] -> O2, oxygen [chloroplast] + 4 H+, proton [thylakoidLumen] + 2 Plastoquinol-9 [chloroplast]
   Genes: ATTaz_0_CG10250 and ATTaz_0_CG10360 and ATTaz_0_CG10850 and ATTaz_0_CG10860 and ATTaz_0_CG11200 and ATTaz_0_1G15460 and ATTaz_0_1G42060 and ATTaz_0_1G59500 and ATTaz_0_1G70150 and ATTaz_0_2G13910 and ATTaz_0_2G29660 and ATTaz_0_3G30370 and ATTaz_0_4G14310 and ATTaz_0_5G64940 and AtCg00070 and AtCg00080 and AtCg00220 and AtCg00300 and AtCg00550 and AtCg00560 and AtCg00570 and AtCg00580 and AtCg00690 and AtCg00700

Subsystem: Lightreactions